Lactobacillus salivarius strain KLA005 (Tjmoutinho/Lactobacillus): Pentose phosphate pathway
Organism: Ligilactobacillus salivarius
13 reactions and 17 genes.
The model file names no subsystems; reactions are grouped by the subsystem or pathway that their identifiers have in BiGG, VMH, KEGG or MetaCyc, so a group may be only a fragment of its pathway.

- ATP + D-Ribose <-> ADP + H+ + ribose-5-phosphate in the cytosol. ATP:D-ribose 5-phosphotransferase (EC 2.7.1.15), encoded by 1624__SBML_DOTeSBML_DOT__peg_._422.
- ATP + ribose-5-phosphate <-> AMP + H+ + PRPP in the cytosol. ATP:D-ribose-5-phosphate diphosphotransferase (EC 2.7.6.1), encoded by 1624__SBML_DOTeSBML_DOT__peg_._181 or 1624__SBML_DOTeSBML_DOT__peg_._590.
- Glyceraldehyde3-phosphate + Sedoheptulose7-phosphate <-> ribose-5-phosphate + D-Xylulose5-phosphate in the cytosol. Sedoheptulose-7-phosphate:D-glyceraldehyde-3-phosphate glycolaldehyde transferase (EC 2.2.1.1), encoded by 1624__SBML_DOTeSBML_DOT__peg_._1389.
- Ribose 1-phosphate <-> ribose-5-phosphate in the cytosol. D-Ribose 1,5-phosphomutase (EC 5.4.2.2, 5.4.2.7), encoded by 1624__SBML_DOTeSBML_DOT__peg_._399.
- D-Ribulose5-phosphate <-> D-Xylulose5-phosphate in the cytosol. D-Ribulose-5-phosphate 3-epimerase (EC 5.1.3.1), encoded by 1624__SBML_DOTeSBML_DOT__peg_._2300 or 1624__SBML_DOTeSBML_DOT__peg_._753.
- Phosphate + D-Xylulose5-phosphate -> H2O + Glyceraldehyde3-phosphate + Acetylphosphate in the cytosol. D-Xylulose 5-phosphate D-glyceraldehyde-3-phosphate-lyase (adding phosphate; acetyl-phosphate-forming) (EC 4.1.2.22, 4.1.2.9), encoded by 1624__SBML_DOTeSBML_DOT__peg_._1032 or 1624__SBML_DOTeSBML_DOT__peg_._1398.
- Glyceraldehyde3-phosphate + Sedoheptulose7-phosphate <-> D-fructose-6-phosphate + D-Erythrose4-phosphate in the cytosol. sedoheptulose-7-phosphate:D-glyceraldehyde-3-phosphate glyceronetransferase (EC 2.2.1.2), encoded by 1624__SBML_DOTeSBML_DOT__peg_._1390 or 1624__SBML_DOTeSBML_DOT__peg_._1391 or 1624__SBML_DOTeSBML_DOT__peg_._1770.
- ATP + 2-keto-3-deoxygluconate <-> ADP + H+ + 2-Keto-3-deoxy-6-phosphogluconate in the cytosol. ATP:2-dehydro-3-deoxy-D-gluconate 6-phosphotransferase (EC 2.7.1.178, 2.7.1.45), encoded by 1624__SBML_DOTeSBML_DOT__peg_._683.
- ATP + Glycerate <-> ADP + H+ + 2-Phospho-D-glycerate in the cytosol. ATP:(R)-glycerate 2-phosphotransferase (EC 2.7.1.-, 2.7.1.165, 2.7.1.31), encoded by 1624__SBML_DOTeSBML_DOT__peg_._544.
- ADP + H+ + deoxyribose-5-phosphate <-> ATP + Thyminose in the cytosol. Deoxyribokinase (EC 2.7.1.15), encoded by 1624__SBML_DOTeSBML_DOT__peg_._422.
- NADP + beta-D-Glucose 6-phosphate <-> NADPH + H+ + 6-phospho-D-glucono-1-5-lactone in the cytosol. beta-D-Glucose-6-phosphate:NADP+ 1-oxoreductase (EC 1.1.1.49), encoded by 1624__SBML_DOTeSBML_DOT__peg_._1083.
- H2O + 6-phospho-D-glucono-1-5-lactone -> H+ + 6-Phospho-D-gluconate in the cytosol. 6-Phospho-D-glucono-1,5-lactone lactonohydrolase (EC 3.1.1.31), encoded by 1624__SBML_DOTeSBML_DOT__peg_._316.
- NADP + 6-Phospho-D-gluconate -> NADPH + CO2 + D-Ribulose5-phosphate in the cytosol. 6-Phospho-D-gluconate:NADP+ 2-oxidoreductase (decarboxylating) (EC 1.1.1.351, 1.1.1.44), encoded by 1624__SBML_DOTeSBML_DOT__peg_._1975.

Genes: 1624__SBML_DOTeSBML_DOT__peg_._422, 1624__SBML_DOTeSBML_DOT__peg_._683, 1624__SBML_DOTeSBML_DOT__peg_._2300, 1624__SBML_DOTeSBML_DOT__peg_._753, 1624__SBML_DOTeSBML_DOT__peg_._544, 1624__SBML_DOTeSBML_DOT__peg_._316, 1624__SBML_DOTeSBML_DOT__peg_._1390, 1624__SBML_DOTeSBML_DOT__peg_._1391, 1624__SBML_DOTeSBML_DOT__peg_._1770, 1624__SBML_DOTeSBML_DOT__peg_._181, 1624__SBML_DOTeSBML_DOT__peg_._590, 1624__SBML_DOTeSBML_DOT__peg_._1975, 1624__SBML_DOTeSBML_DOT__peg_._1032, 1624__SBML_DOTeSBML_DOT__peg_._1398, 1624__SBML_DOTeSBML_DOT__peg_._1389, 1624__SBML_DOTeSBML_DOT__peg_._1083, 1624__SBML_DOTeSBML_DOT__peg_._399